# Cardiolipin Biosynthesis CL(20:2(11Z,14Z)/18:0/22:5(7Z,10Z,13Z,16Z,19Z)/20:4(5Z,8Z,11Z,14Z)) (SMP0238328, PW240075)

Organism: Homo sapiens
Category: Metabolite Pathway / Metabolic

## Summary
Cardiolipin (CL) is an important component of the inner mitochondrial membrane where it constitutes about 20% of the total lipid composition. It is essential for the optimal function of numerous enzymes that are involved in mitochondrial energy metabolism (Wikipedia). Cardiolipin biosynthesis occurs mainly in the mitochondria, but there also exists an alternative synthesis route for CDP-diacylglycerol that takes place in the endoplasmic reticulum. This second route may supplement this pathway. All membrane-localized enzymes are coloured dark green in the image. First, dihydroxyacetone phosphate (or glycerone phosphate) from glycolysis is used by the cytosolic enzyme glycerol-3-phosphate dehydrogenase [NAD(+)] to synthesize sn-glycerol 3-phosphate. Second, the mitochondrial outer membrane enzyme glycerol-3-phosphate acyltransferase esterifies an acyl-group to the sn-1 position of sn-glycerol 3-phosphate to form 1-acyl-sn-glycerol 3-phosphate (lysophosphatidic acid or LPA). Third, the enzyme 1-acyl-sn-glycerol-3-phosphate acyltransferase converts LPA into phosphatidic acid (PA or 1,2-diacyl-sn-glycerol 3-phosphate) by esterifying an acyl-group to the sn-2 position of the glycerol backbone. PA is then transferred to the inner mitochondrial membrane to continue cardiolipin synthesis. Fourth, magnesium-dependent phosphatidate cytidylyltransferase catalyzes the conversion of PA into CDP-diacylglycerol. Fifth, CDP-diacylglycerol--glycerol-3-phosphate 3-phosphatidyltransferase synthesizes phosphatidylglycerophosphate (PGP). Sixth, phosphatidylglycerophosphatase and protein-tyrosine phosphatase dephosphorylates PGP to form phosphatidylglycerol (PG). Last, cardiolipin synthase catalyzes the synthesis of cardiolipin by transferring a phosphatidyl group from a second CDP-diacylglycerol to PG. It requires a divalent metal cation cofactor.

## Proteins
Glycerol-3-phosphate dehydrogenase [NAD(+)], cytoplasmic (GPD1, P21695); 1-Acyl-sn-glycerol-3-phosphate acyltransferase epsilon (AGPAT5, Q9NUQ2); Phosphatidate cytidylyltransferase 2 (CDS2, O95674); CDP-diacylglycerol--glycerol-3-phosphate 3-phosphatidyltransferase, mitochondrial (PGS1, Q32NB8); Phosphatidylglycerophosphatase and protein-tyrosine phosphatase 1 (PTPMT1, Q8WUK0); Cardiolipin synthase (CRLS1, Q9UJA2); Glycerol-3-phosphate acyltransferase

## Genes in the diagram
GPAM

## Metabolites
CDP-DG(22:5(7Z,10Z,13Z,16Z,19Z)/20:4(5Z,8Z,11Z,14Z)); Coenzyme A; Cytidine monophosphate; Cytidine triphosphate; Dihydroxyacetone phosphate; Eicosadienoyl-CoA; Glycerol 3-phosphate; Hydrogen Ion; LysoPA(20:2(11Z,14Z)/0:0); NAD; NADH; PA(20:2(11Z,14Z)/18:0); PG(16:0/16:0); Phosphate; Pyrophosphate; Stearoyl-CoA; Water

## Reactions among these elements
1. Dihydroxyacetone phosphate + NADH => Glycerol 3-phosphate + NAD; catalyst: Glycerol-3-phosphate dehydrogenase [NAD(+)], cytoplasmic (GPD1)
2. Eicosadienoyl-CoA + Glycerol 3-phosphate => Coenzyme A + LysoPA(20:2(11Z,14Z)/0:0); catalyst: Glycerol-3-phosphate acyltransferase (GPAM)

## References
PMID 16678169, PMID 21173190, PMID 22409430, PMID 18238778, PMID 24549054, PMID 7772607, PMID 14702039, PMID 17974005